# Biosynthesis of secondary metabolites - Rhodococcus sp. RCBS9 (part 2 of 2)
KEGG pathway rhrc01110
Organism: Rhodococcus sp. RCBS9 (Prokaryotes > Bacteria > Actinomycetota > Rhodococcus)
Genes are placed on KEGG's reference pathway by orthology. The organism may not use every step.
Only part of this genome's gene assignments is listed here.

## Further reactions
* Ultra-long-chain mono-unsaturated (3R)-3-hydroxyacyl-[acyl-carrier protein] <=> Ultra-long-chain mono-unsaturated trans-2-enoyl-[acyl-carrier protein]. Ultra-long-chain mono-unsaturated (3R)-3-hydroxyacyl-[acyl-carrier protein] <=> Ultra-long-chain mono-unsaturated trans-2-enoyl-[acyl-carrier protein] + H2O (R13268, EC 4.2.1.-). Catalysed by meromycolic acid (3R)-3-hydroxyacyl-[acyl-carrier protein] dehydratase HadA: hadA (P0M12_20925); meromycolic acid (3R)-3-hydroxyacyl-[acyl-carrier protein] dehydratase HadB: hadB (P0M12_20930).
* Ultra-long-chain mono-unsaturated trans-2-enoyl-[acyl-carrier protein] <=> Ultra-long-chain mono-unsaturated acyl-[acyl-carrier protein]. Ultra-long-chain mono-unsaturated acyl-[acyl-carrier protein] + NAD+ <=> Ultra-long-chain mono-unsaturated trans-2-enoyl-[acyl-carrier protein] + NADH + H+ (R13269, EC 1.3.1.118). Catalysed by meromycolic acid enoyl-[acyl-carrier protein] reductase: inhA (P0M12_27085).
* Ultra-long-chain di-unsaturated 3-oxo-fatty acyl-[acyl-carrier protein] <=> Ultra-long-chain di-unsaturated (3R)-3-hydroxyacyl-[acyl-carrier protein]. Ultra-long-chain di-unsaturated (3R)-3-hydroxyacyl-[acyl-carrier protein] + NADP+ <=> Ultra-long-chain di-unsaturated 3-oxo-fatty acyl-[acyl-carrier protein] + NADPH + H+ (R13271, EC 1.1.1.-). Catalysed by meromycolic acid 3-oxoacyl-[acyl-carrier protein] reductase: fabG1.
* Ultra-long-chain di-unsaturated (3R)-3-hydroxyacyl-[acyl-carrier protein] <=> Ultra-long-chain di-unsaturated trans-2-enoyl-[acyl-carrier protein]. Ultra-long-chain di-unsaturated (3R)-3-hydroxyacyl-[acyl-carrier protein] <=> Ultra-long-chain di-unsaturated trans-2-enoyl-[acyl-carrier protein] + H2O (R13272, EC 4.2.1.-). Catalysed by meromycolic acid (3R)-3-hydroxyacyl-[acyl-carrier protein] dehydratase HadB: hadB.
* Ultra-long-chain di-unsaturated trans-2-enoyl-[acyl-carrier protein] <=> Ultra-long-chain di-unsaturated acyl-[acyl-carrier protein]. Ultra-long-chain di-unsaturated acyl-[acyl-carrier protein] + NAD+ <=> Ultra-long-chain di-unsaturated trans-2-enoyl-[acyl-carrier protein] + NADH + H+ (R13273, EC 1.3.1.118). Catalysed by meromycolic acid enoyl-[acyl-carrier protein] reductase: inhA.
* Propanoyl-CoA + Acetyl-CoA <=> 2-Methylacetoacetyl-CoA. Propanoyl-CoA + Acetyl-CoA <=> CoA + 2-Methylacetoacetyl-CoA (R00927, EC 2.3.1.16). Catalysed by acetyl-CoA acyltransferase: P0M12_14275, P0M12_26080.
* Pyruvate <=> Phosphoenolpyruvate. ATP + Pyruvate <=> ADP + Phosphoenolpyruvate (R00200, EC 2.7.1.40). Catalysed by pyruvate kinase: pyk (P0M12_28395).
* Pyruvate <=> Acetyl-CoA. Pyruvate + CoA + NAD+ <=> Acetyl-CoA + CO2 + NADH + H+ (R00209, EC 1.2.1.104). Catalysed by dihydrolipoyl dehydrogenase: lpdA.
* Sinapyl alcohol <=> Syringyl lignin (R03919, EC 1.11.1.21). Catalysed by catalase-peroxidase: katG (P0M12_18290).
* Coniferyl alcohol <=> Guaiacyl lignin (R02596, EC 1.11.1.21). Catalysed by catalase-peroxidase: katG.
* 4-Coumaryl alcohol <=> p-Hydroxyphenyl lignin (R04007, EC 1.11.1.21). Catalysed by catalase-peroxidase: katG.
* all-trans-Neurosporene <=> beta-Zeacarotene (R04801, EC 5.5.1.19). Catalysed by lycopene beta-cyclase: P0M12_27030.
* Dimethylallyl diphosphate <=> tRNA containing 6-isopentenyladenosine. Dimethylallyl diphosphate + tRNA adenine <=> Diphosphate + tRNA containing 6-isopentenyladenosine (R01122, EC 2.5.1.75). Catalysed by tRNA dimethylallyltransferase: miaA (P0M12_25700).
* L-Valine <=> 3-Methyl-2-oxobutanoic acid. L-Valine + Pyruvate <=> 3-Methyl-2-oxobutanoic acid + L-Alanine (R01215, EC 2.6.1.66). Catalysed by alanine-synthesizing transaminase: P0M12_17430.
* 2-Oxoglutarate <=> Succinyl-CoA. 2-Oxoglutarate + CoA + NAD+ <=> Succinyl-CoA + CO2 + NADH + H+ (R08549, EC 1.2.1.105). Catalysed by dihydrolipoyl dehydrogenase: lpdA.
* L-Glutamate <=> L-Glutamyl 5-phosphate. ATP + L-Glutamate <=> ADP + L-Glutamyl 5-phosphate (R00239, EC 2.7.2.11). Catalysed by glutamate 5-kinase: proB (P0M12_00900).
* N-Acetyl-L-glutamate <=> N-Acetyl-L-glutamate 5-phosphate. ATP + N-Acetyl-L-glutamate <=> ADP + N-Acetyl-L-glutamate 5-phosphate (R02649, EC 2.7.2.8). Catalysed by acetylglutamate kinase: argB (P0M12_28130).
* L-Glutamate + L-Aspartate 4-semialdehyde <=> 2-Oxoglutarate + L-2,4-Diaminobutanoate (R06977, EC 2.6.1.76). Catalysed by diaminobutyrate-2-oxoglutarate transaminase: ectB (P0M12_00875).
* Uroporphyrinogen I <=> Coproporphyrinogen I. Uroporphyrinogen I <=> Coproporphyrinogen I + 4 CO2 (R04972, EC 4.1.1.37). Catalysed by uroporphyrinogen decarboxylase: hemE.
* 3-Phospho-D-glycerate <=> 3-Phosphonooxypyruvate. 3-Phospho-D-glycerate + NAD+ <=> 3-Phosphonooxypyruvate + NADH + H+ (R01513, EC 1.1.1.95). Catalysed by D-3-phosphoglycerate dehydrogenase / 2-oxoglutarate reductase: serA (P0M12_24010).
* L-Serine <=> O-Phospho-L-serine. O-Phospho-L-serine + H2O <=> L-Serine + Orthophosphate (R00582, EC 3.1.3.3). Catalysed by phosphoserine phosphatase: serB (P0M12_23800).
* O-Phospho-L-serine <=> 3-Phosphonooxypyruvate. O-Phospho-L-serine + 2-Oxoglutarate <=> 3-Phosphonooxypyruvate + L-Glutamate (R04173, EC 2.6.1.52). Catalysed by phosphoserine aminotransferase: serC (P0M12_05150).
* L-Homocysteine <=> L-Methionine. 5-Methyltetrahydrofolate + L-Homocysteine <=> Tetrahydrofolate + L-Methionine (R00946, EC 2.1.1.13). Catalysed by 5-methyltetrahydrofolate--homocysteine methyltransferase: metH (P0M12_27645).
* 2-(2'-Methylthio)ethylmalic acid <=> 3-(2'-Methylthio)ethylmalic acid (R08620, EC 4.2.1.170). Catalysed by 3-isopropylmalate/(R)-2-methylmalate dehydratase large subunit: leuC.
* 2-Oxo-5-methylthiopentanoic acid <=> Homomethionine. 2-Oxo-5-methylthiopentanoic acid + L-Amino acid <=> Homomethionine + 2-Oxo acid (R08622, EC 2.6.1.-). Catalysed by branched-chain amino acid aminotransferase: P0M12_29550.
* L-Homocysteine <=> L-Methionine. 5-Methyltetrahydropteroyltri-L-glutamate + L-Homocysteine <=> Tetrahydropteroyltri-L-glutamate + L-Methionine (R04405, EC 2.1.1.14). Catalysed by 5-methyltetrahydropteroyltriglutamate--homocysteine methyltransferase: metE (P0M12_05655), metE (P0M12_20220).
* 2-Phospho-D-glycerate <=> Phosphoenolpyruvate. 2-Phospho-D-glycerate <=> Phosphoenolpyruvate + H2O (R00658, EC 4.2.1.11). Catalysed by enolase 1/2/3: eno (P0M12_03485).
* Ammonia <=> L-Glutamine. L-Glutamine + H2O <=> L-Glutamate + Ammonia (R00256, EC 3.5.1.2, 6.3.5.5). Catalysed by glutaminase: glsA (P0M12_26040); carbamoyl-phosphate synthase large subunit: carB; carbamoyl-phosphate synthase small subunit: carA; phosphoribosylformylglycinamidine synthase subunit PurQ / glutaminase: purQ (P0M12_17425).
* L-Proline <=> (S)-1-Pyrroline-5-carboxylate. L-Proline + NAD+ <=> (S)-1-Pyrroline-5-carboxylate + NADH + H+ (R01248, EC 1.5.1.2). Catalysed by pyrroline-5-carboxylate reductase: proC (P0M12_20520).
* L-Proline <=> (S)-1-Pyrroline-5-carboxylate. L-Proline + NADP+ <=> (S)-1-Pyrroline-5-carboxylate + NADPH + H+ (R01251, EC 1.5.1.2). Catalysed by pyrroline-5-carboxylate reductase: proC.
* ATP + Glycerol <=> ADP + sn-Glycerol 3-phosphate (R00847, EC 2.7.1.30). Catalysed by glycerol kinase: glpK (P0M12_05090), glpK (P0M12_22690).
* ADP <=> ATP. ATP + NDP <=> ADP + Nucleoside triphosphate (R00331, EC 2.7.4.6). Catalysed by nucleoside-diphosphate kinase: ndk (P0M12_00925).
* N-Acetyl-L-glutamate 5-semialdehyde <=> N-Acetyl-L-glutamate 5-phosphate. N-Acetyl-L-glutamate 5-semialdehyde + Orthophosphate + NADP+ <=> N-Acetyl-L-glutamate 5-phosphate + NADPH + H+ (R03443, EC 1.2.1.38). Catalysed by N-acetyl-gamma-glutamyl-phosphate reductase: argC (P0M12_28140).
* D-Fructose 1,6-bisphosphate <=> Glycerone phosphate + D-Glyceraldehyde 3-phosphate (R01068, EC 4.1.2.13). Catalysed by fructose-bisphosphate aldolase, class II: fbaA (P0M12_19405).
* D-Glyceraldehyde 3-phosphate <=> Glycerone phosphate (R01015, EC 5.3.1.1). Catalysed by triosephosphate isomerase (TIM): tpiA (P0M12_26855).
* D-Glyceraldehyde 3-phosphate <=> 3-Phospho-D-glyceroyl phosphate. D-Glyceraldehyde 3-phosphate + Orthophosphate + NAD+ <=> 3-Phospho-D-glyceroyl phosphate + NADH + H+ (R01061, EC 1.2.1.12). Catalysed by glyceraldehyde 3-phosphate dehydrogenase (phosphorylating): gap (P0M12_26845).
* D-Glyceraldehyde 3-phosphate + D-Fructose 6-phosphate <=> D-Erythrose 4-phosphate + D-Xylulose 5-phosphate. D-Fructose 6-phosphate + D-Glyceraldehyde 3-phosphate <=> D-Erythrose 4-phosphate + D-Xylulose 5-phosphate (R01067, EC 2.2.1.1). Catalysed by transketolase: tkt (P0M12_26935).
* D-Glyceraldehyde 3-phosphate + Sedoheptulose 7-phosphate <=> D-Xylulose 5-phosphate + D-Ribose 5-phosphate. Sedoheptulose 7-phosphate + D-Glyceraldehyde 3-phosphate <=> D-Ribose 5-phosphate + D-Xylulose 5-phosphate (R01641, EC 2.2.1.1). Catalysed by transketolase: tkt.
* D-Glyceraldehyde 3-phosphate + Sedoheptulose 7-phosphate <=> D-Erythrose 4-phosphate + D-Fructose 6-phosphate. Sedoheptulose 7-phosphate + D-Glyceraldehyde 3-phosphate <=> D-Erythrose 4-phosphate + D-Fructose 6-phosphate (R08575, EC 2.2.1.2). Catalysed by transaldolase: tal (P0M12_26930).
* D-Fructose 6-phosphate <=> D-Fructose 1,6-bisphosphate. D-Fructose 1,6-bisphosphate + H2O <=> D-Fructose 6-phosphate + Orthophosphate (R00762, EC 3.1.3.11). Catalysed by fructose-1,6-bisphosphatase II: glpX (P0M12_03260).
* 2-Oxoadipate <=> Glutaryl-CoA. 2-Oxoadipate + CoA + NAD+ <=> Glutaryl-CoA + CO2 + NADH + H+ (R01933, EC 1.2.1.-). Catalysed by dihydrolipoyl dehydrogenase: lpdA.
* Indole <=> L-Tryptophan. L-Serine + Indole <=> L-Tryptophan + H2O (R00674, EC 4.2.1.20). Catalysed by tryptophan synthase alpha chain: trpA.
* Urea-1-carboxylate <=> CO2. Urea-1-carboxylate + H2O <=> 2 CO2 + 2 Ammonia (R00005, EC 3.5.1.54). Catalysed by allophanate hydrolase: atzF (P0M12_20060).
* L-Arginine <=> L-Citrulline. L-Arginine + H2O <=> L-Citrulline + Ammonia (R00552, EC 3.5.3.6). Catalysed by arginine deiminase: arcA (P0M12_03950).
* D-Glucose 1-phosphate <=> alpha-D-Glucose 6-phosphate (R00959, EC 5.4.2.2). Catalysed by phosphoglucomutase: pgm (P0M12_23635).
* alpha-D-Glucose 6-phosphate <=> beta-D-Glucose 6-phosphate (R02739, EC 5.3.1.9). Catalysed by glucose-6-phosphate isomerase: pgi (P0M12_04255).
* beta-D-Glucose 6-phosphate <=> D-Glucono-1,5-lactone 6-phosphate. beta-D-Glucose 6-phosphate + NADP+ <=> D-Glucono-1,5-lactone 6-phosphate + NADPH + H+ (R02736, EC 1.1.1.363, 1.1.1.49). Catalysed by glucose-6-phosphate 1-dehydrogenase: zwf (P0M12_26925).
* D-Glucono-1,5-lactone 6-phosphate <=> 6-Phospho-D-gluconate. D-Glucono-1,5-lactone 6-phosphate + H2O <=> 6-Phospho-D-gluconate (R02035, EC 3.1.1.31). Catalysed by 6-phosphogluconolactonase: pgl (P0M12_26915).
* 6-Phospho-D-gluconate <=> D-Ribulose 5-phosphate. 6-Phospho-D-gluconate + NADP+ <=> D-Ribulose 5-phosphate + CO2 + NADPH + H+ (R01528, EC 1.1.1.44). Catalysed by 6-phosphogluconate dehydrogenase: gnd (P0M12_12215), gndA (P0M12_27215).
* 6-Phospho-D-gluconate <=> D-Ribulose 5-phosphate. 6-Phospho-D-gluconate + NAD+ <=> D-Ribulose 5-phosphate + CO2 + NADH + H+ (R10221, EC 1.1.1.343). Catalysed by 6-phosphogluconate dehydrogenase: gnd, gndA.
* beta-D-Glucose 6-phosphate <=> D-Glucono-1,5-lactone 6-phosphate. beta-D-Glucose 6-phosphate + NAD+ <=> D-Glucono-1,5-lactone 6-phosphate + NADH + H+ (R10907, EC 1.1.1.363). Catalysed by glucose-6-phosphate 1-dehydrogenase: zwf.
* alpha-D-Glucose 6-phosphate <=> beta-D-Fructose 6-phosphate (R02740, EC 5.3.1.9). Catalysed by glucose-6-phosphate isomerase: pgi.
* alpha-D-Glucose 6-phosphate <=> D-Fructose 6-phosphate (R13199, EC 5.3.1.9). Catalysed by glucose-6-phosphate isomerase: pgi.
* D-Glucose 1-phosphate <=> D-Glucose 6-phosphate (R08639, EC 5.4.2.2). Catalysed by phosphoglucomutase: pgm.
* D-Gluconic acid <=> 6-Phospho-D-gluconate. ATP + D-Gluconic acid <=> ADP + 6-Phospho-D-gluconate (R01737, EC 2.7.1.12). Catalysed by gluconokinase: P0M12_08480, P0M12_13600.
* D-Glucose 6-phosphate <=> D-Fructose 6-phosphate (R00771, EC 5.3.1.9). Catalysed by glucose-6-phosphate isomerase: pgi.
* Starch <=> D-Glucose 1-phosphate. Starch + Orthophosphate <=> Amylose + D-Glucose 1-phosphate (R02111, EC 2.4.1.1). Catalysed by glycogen phosphorylase: glgP (P0M12_01495).
* O-Succinyl-L-homoserine <=> Succinate + L-Cystathionine. O-Succinyl-L-homoserine + L-Cysteine <=> L-Cystathionine + Succinate (R03260, EC 2.5.1.48). Catalysed by cystathionine gamma-synthase: P0M12_03390.
* Succinate <=> Succinyl-CoA. ATP + Succinate + CoA <=> ADP + Orthophosphate + Succinyl-CoA (R00405, EC 6.2.1.5). Catalysed by succinyl-CoA synthetase alpha subunit: sucD (P0M12_04220); succinyl-CoA synthetase beta subunit: sucC (P0M12_04225).
* Succinate <=> Fumarate. Quinone + Succinate <=> Hydroquinone + Fumarate (R02164, EC 1.3.5.1). Catalysed by succinate dehydrogenase cytochrome b subunit: P0M12_09625; succinate dehydrogenase membrane anchor subunit: P0M12_22570.
* Aminofructose 6-phosphate <=> Iminoerythrose 4-phosphate. Aminofructose 6-phosphate + D-Ribose 5-phosphate <=> Iminoerythrose 4-phosphate + Sedoheptulose 7-phosphate (R06590, EC 2.2.1.1). Catalysed by transketolase: tkt.
* IMP <=> 1-(5'-Phosphoribosyl)-5-formamido-4-imidazolecarboxamide. IMP + H2O <=> 1-(5'-Phosphoribosyl)-5-formamido-4-imidazolecarboxamide (R01127, EC 3.5.4.10). Catalysed by phosphoribosylaminoimidazolecarboxamide formyltransferase / IMP cyclohydrolase: purH (P0M12_04195).
* Xanthosine 5'-phosphate <=> Xanthine. Xanthosine 5'-phosphate + Diphosphate <=> Xanthine + 5-Phospho-alpha-D-ribose 1-diphosphate (R02142, EC 2.4.2.8). Catalysed by hypoxanthine phosphoribosyltransferase: hpt (P0M12_15595).
* Xanthosine <=> Xanthine. Xanthosine + H2O <=> Xanthine + D-Ribose (R02143, EC 3.2.2.1). Catalysed by purine nucleosidase: P0M12_27170.
* Sulfate <=> Adenylyl sulfate. ATP + Sulfate <=> Diphosphate + Adenylyl sulfate (R00529, EC 2.7.7.4). Catalysed by bifunctional enzyme CysN/CysC: cysC (P0M12_01755), cysC (P0M12_12775), cysN (P0M12_20625).
* L-Asparagine <=> L-Aspartate. ATP + L-Aspartate + L-Glutamine + H2O <=> AMP + Diphosphate + L-Asparagine + L-Glutamate (R00578, EC 6.3.5.4). Catalysed by asparagine synthase (glutamine-hydrolysing): asnB (P0M12_29500).
* 5-Phosphoribosylamine <=> 5-Phospho-alpha-D-ribose 1-diphosphate. 5-Phosphoribosylamine + Diphosphate + L-Glutamate <=> L-Glutamine + 5-Phospho-alpha-D-ribose 1-diphosphate + H2O (R01072, EC 2.4.2.14). Catalysed by amidophosphoribosyltransferase: purF (P0M12_06250).
* L-Leucine <=> 4-Methyl-2-oxopentanoate. L-Leucine + 2-Oxoglutarate <=> 4-Methyl-2-oxopentanoate + L-Glutamate (R01090, EC 2.6.1.42). Catalysed by branched-chain amino acid aminotransferase: P0M12_29550.
* Butanoyl-CoA <=> Crotonoyl-CoA. Butanoyl-CoA + FAD <=> FADH2 + Crotonoyl-CoA (R01175, EC 1.3.3.6). Catalysed by acyl-CoA oxidase: P0M12_20670.
* beta-D-Glucose <=> beta-D-Glucose 6-phosphate. Polyphosphate + beta-D-Glucose <=> Polyphosphate + beta-D-Glucose 6-phosphate (R02187, EC 2.7.1.63). Catalysed by polyphosphate glucokinase: P0M12_25950.
* (S)-3-Hydroxybutanoyl-CoA <=> Acetoacetyl-CoA. (S)-3-Hydroxybutanoyl-CoA + NAD+ <=> Acetoacetyl-CoA + NADH + H+ (R01975, EC 1.1.1.35). Catalysed by 3-hydroxyacyl-CoA dehydrogenase / enoyl-CoA hydratase / 3-hydroxybutyryl-CoA epimerase: P0M12_14180.
* alpha-D-Glucose <=> alpha-D-Glucose 6-phosphate. Polyphosphate + alpha-D-Glucose <=> Polyphosphate + alpha-D-Glucose 6-phosphate (R02189, EC 2.7.1.63). Catalysed by polyphosphate glucokinase: P0M12_25950.
* (R,R)-Butane-2,3-diol <=> (R)-Acetoin. (R,R)-Butane-2,3-diol + NAD+ <=> (R)-Acetoin + NADH + H+ (R02946, EC 1.1.1.4). Catalysed by (R,R)-butanediol dehydrogenase / meso-butanediol dehydrogenase / diacetyl reductase: P0M12_02155.
* (S)-3-Hydroxybutanoyl-CoA <=> Crotonoyl-CoA. (S)-3-Hydroxybutanoyl-CoA <=> Crotonoyl-CoA + H2O (R03026, EC 4.2.1.17). Catalysed by 3-hydroxyacyl-CoA dehydrogenase / enoyl-CoA hydratase / 3-hydroxybutyryl-CoA epimerase: P0M12_14180.
* 5'-Phosphoribosylglycinamide <=> 5'-Phosphoribosyl-N-formylglycinamide. 10-Formyltetrahydrofolate + 5'-Phosphoribosylglycinamide <=> Tetrahydrofolate + 5'-Phosphoribosyl-N-formylglycinamide (R04325, EC 2.1.2.2). Catalysed by phosphoribosylglycinamide formyltransferase 1: purN (P0M12_04200).
* 5'-Phosphoribosyl-N-formylglycinamide <=> 2-(Formamido)-N1-(5'-phosphoribosyl)acetamidine. ATP + 5'-Phosphoribosyl-N-formylglycinamide + L-Glutamine + H2O <=> ADP + Orthophosphate + 2-(Formamido)-N1-(5'-phosphoribosyl)acetamidine + L-Glutamate (R04463, EC 6.3.5.3). Catalysed by phosphoribosylformylglycinamidine synthase subunit PurS: purS (P0M12_17420); phosphoribosylformylglycinamidine synthase subunit PurQ / glutaminase: purQ; phosphoribosylformylglycinamidine synthase subunit PurL: purL (P0M12_06270).
* 2-(Formamido)-N1-(5'-phosphoribosyl)acetamidine <=> Aminoimidazole ribotide. ATP + 2-(Formamido)-N1-(5'-phosphoribosyl)acetamidine <=> ADP + Orthophosphate + Aminoimidazole ribotide (R04208, EC 6.3.3.1). Catalysed by phosphoribosylformylglycinamidine cyclo-ligase: purM (P0M12_06230).
* 1-(5'-Phosphoribosyl)-5-amino-4-(N-succinocarboxamide)-imidazole <=> 1-(5'-Phosphoribosyl)-5-amino-4-imidazolecarboxamide. 1-(5'-Phosphoribosyl)-5-amino-4-(N-succinocarboxamide)-imidazole <=> Fumarate + 1-(5'-Phosphoribosyl)-5-amino-4-imidazolecarboxamide (R04559, EC 4.3.2.2). Catalysed by adenylosuccinate lyase: purB (P0M12_17305).
* 1-(5'-Phosphoribosyl)-5-amino-4-imidazolecarboxamide <=> 1-(5'-Phosphoribosyl)-5-formamido-4-imidazolecarboxamide. 10-Formyltetrahydrofolate + 1-(5'-Phosphoribosyl)-5-amino-4-imidazolecarboxamide <=> Tetrahydrofolate + 1-(5'-Phosphoribosyl)-5-formamido-4-imidazolecarboxamide (R04560, EC 2.1.2.3). Catalysed by phosphoribosylaminoimidazolecarboxamide formyltransferase / IMP cyclohydrolase: purH.
* (2S,3S)-3-Hydroxy-2-methylbutanoyl-CoA <=> 2-Methylacetoacetyl-CoA. (2S,3S)-3-Hydroxy-2-methylbutanoyl-CoA + NAD+ <=> 2-Methylacetoacetyl-CoA + NADH + H+ (R04203, EC 1.1.1.35). Catalysed by 3-hydroxyacyl-CoA dehydrogenase / enoyl-CoA hydratase / 3-hydroxybutyryl-CoA epimerase: P0M12_14180.
* (2S,3S)-3-Hydroxy-2-methylbutanoyl-CoA <=> 2-Methylbut-2-enoyl-CoA. (2S,3S)-3-Hydroxy-2-methylbutanoyl-CoA <=> 2-Methylbut-2-enoyl-CoA + H2O (R04204, EC 4.2.1.17). Catalysed by 3-hydroxyacyl-CoA dehydrogenase / enoyl-CoA hydratase / 3-hydroxybutyryl-CoA epimerase: P0M12_14180.
* meso-2,3-Butanediol <=> (S)-Acetoin. meso-2,3-Butanediol + NAD+ <=> (S)-Acetoin + NADH + H+ (R10504, EC 1.1.1.-). Catalysed by (R,R)-butanediol dehydrogenase / meso-butanediol dehydrogenase / diacetyl reductase: P0M12_02155.
* Links Long-chain (3R)-3-hydroxyacyl-[acyl-carrier protein] and Long-chain trans-2-enoyl-[acyl-carrier protein]. Long-chain (3R)-3-hydroxyacyl-[acyl-carrier protein] <=> Long-chain trans-2-enoyl-[acyl-carrier protein] + H2O (R13260, EC 4.2.1.-). Catalysed by meromycolic acid (3R)-3-hydroxyacyl-[acyl-carrier protein] dehydratase HadA: hadA; meromycolic acid (3R)-3-hydroxyacyl-[acyl-carrier protein] dehydratase HadB: hadB.
* Links Very-long-chain (3R)-3-hydroxyacyl-[acyl-carrier protein] and Very-long-chain 3-oxoacyl-[acyl-carrier protein]. Very-long-chain (3R)-3-hydroxyacyl-[acyl-carrier protein] + NADP+ <=> Very-long-chain 3-oxoacyl-[acyl-carrier protein] + NADPH + H+ (R13263, EC 1.1.1.-). Catalysed by meromycolic acid 3-oxoacyl-[acyl-carrier protein] reductase: fabG1.
* Links Very-long-chain (3R)-3-hydroxyacyl-[acyl-carrier protein] and Very-long-chain trans-2-enoyl-[acyl-carrier protein]. Very-long-chain (3R)-3-hydroxyacyl-[acyl-carrier protein] <=> Very-long-chain trans-2-enoyl-[acyl-carrier protein] + H2O (R13264, EC 4.2.1.-). Catalysed by meromycolic acid (3R)-3-hydroxyacyl-[acyl-carrier protein] dehydratase HadA: hadA; meromycolic acid (3R)-3-hydroxyacyl-[acyl-carrier protein] dehydratase HadB: hadB.
* Links Very-long-chain acyl-[acyl-carrier protein] and Very-long-chain trans-2-enoyl-[acyl-carrier protein]. Very-long-chain acyl-[acyl-carrier protein] + NAD+ <=> Very-long-chain trans-2-enoyl-[acyl-carrier protein] + NADH + H+ (R13265, EC 1.3.1.118). Catalysed by meromycolic acid enoyl-[acyl-carrier protein] reductase: inhA.
* Meromycolic acid <=> Meromycoloyl-[acp Pks13]. ATP + Meromycolic acid + Acyl-carrier protein <=> AMP + Diphosphate + Meromycoloyl-[acp Pks13] (R13274, EC 6.2.1.-). Catalysed by fatty acyl-AMP ligase FadD32: fadD32 (P0M12_13240).
* alpha,alpha'-Trehalose 6-phosphate <=> alpha,alpha-Trehalose. alpha,alpha'-Trehalose 6-phosphate + H2O <=> alpha,alpha-Trehalose + Orthophosphate (R02778, EC 3.1.3.12). Catalysed by trehalose 6-phosphate phosphatase: otsB (P0M12_26405).
* (S)-3-Methyl-2-oxopentanoic acid + Enzyme N6-(lipoyl)lysine <=> [Dihydrolipoyllysine-residue (2-methylpropanoyl)transferase] S-(2-methylbutanoyl)dihydrolipoyllysine + CO2 (R04225, EC 1.2.4.4). Catalysed by 2-oxoisovalerate dehydrogenase E1 component subunit alpha: pdhA (P0M12_01975), pdhA (P0M12_11965); 2-oxoisovalerate dehydrogenase E1 component: P0M12_14480.
* Enzyme N6-(dihydrolipoyl)lysine + NAD+ <=> Enzyme N6-(lipoyl)lysine + NADH + H+ (R07618, EC 1.8.1.4). Catalysed by dihydrolipoyl dehydrogenase: lpdA.
* Long-chain acyl-[acyl-carrier protein] + NAD+ <=> Long-chain trans-2-enoyl-[acyl-carrier protein] + NADH + H+ (R13261, EC 1.3.1.118). Catalysed by meromycolic acid enoyl-[acyl-carrier protein] reductase: inhA.

## Other genes on the map
* egtC (P0M12_03660): gamma-glutamyl hercynylcysteine S-oxide hydrolase [K07008; EC 3.5.1.118]
* pks13 (P0M12_13245): polyketide synthase 13 [K12437]

## Modules complete in this genome
* Cysteine biosynthesis, serine => cysteine (M00021)
* Shikimate pathway, phosphoenolpyruvate + erythrose-4P => chorismate (M00022)
* Histidine biosynthesis, PRPP => histidine (M00026)
* Glyoxylate cycle (M00012)
* Leucine biosynthesis, 2-oxoisovalerate => 2-oxoisocaproate (M00432)
* dTDP-L-Rha biosynthesis, Glc-1P => dTDP-L-Rha (M00793)
